One subsystem of paralleltestYl (jdtibochab/sensitivityAnalysis), a genome-scale metabolic model of Yarrowia lipolytica CLIB122: 16 reactions and 9 genes.

1. acetyl-Coa carboxylase
   ATP + Acetyl-CoA + Bicarbonate → H+ + Phosphate + ADP + Malonyl-CoA  (mitochondrion)
   Genes: YALI0C11407g

2. malonyl-CoA-ACP transacylase
   Acyl carrier protein + Malonyl-CoA ⇌ CoA + carboxyacetyl-ACP  (mitochondrion)
   Genes: (YALI0F30679g and YALI0A19096g and YALI0C19624g and YALI0D14850g) or (YALI0D24629g and YALI0F29975g and YALI0E18590g)

3. B-ketoacyl-ACP synthase (acetoacetyl-ACP)
   H+ + Acetyl-ACP + carboxyacetyl-ACP → CO2 + Acyl carrier protein + Acetoacetyl-ACP  (mitochondrion)
   Genes: YALI0F30679g and YALI0D14850g

4. acetyl-CoA ACP transacylase
   Acetyl-CoA + Acyl carrier protein ⇌ CoA + Acetyl-ACP  (mitochondrion)
   Genes: (YALI0F30679g and YALI0A19096g and YALI0C19624g and YALI0D14850g) or (YALI0D24629g and YALI0F29975g and YALI0E18590g)

5. 3-oxoacyl-ACP reductase (3-hydroxybutanoyl-ACP)
   H+ + NADPH + Acetoacetyl-ACP → NADP+ + (R)-3-Hydroxybutanoyl-[acyl-carrier protein]  (mitochondrion)
   Genes: YALI0F29975g

6. 3-hydroxyacyl-thioester dehydratase (trans-but-2-enoyl-ACP)
   (R)-3-Hydroxybutanoyl-[acyl-carrier protein] ⇌ H2O + trans-but-2-enoyl-ACP  (mitochondrion)
   Genes: YALI0A19096g

7. enoyl-ACP reductase (butanoyl-ACP)
   H+ + NADPH + trans-but-2-enoyl-ACP → NADP+ + Butyryl-ACP (n-C4:0ACP)  (mitochondrion)
   Genes: YALI0C19624g

8. B-ketoacyl-ACP synthase (3-oxo-hexanoyl-ACP)
   H+ + carboxyacetyl-ACP + Butyryl-ACP (n-C4:0ACP) → CO2 + Acyl carrier protein + 3-Oxohexanoyl-[acyl-carrier protein]  (mitochondrion)
   Genes: YALI0F30679g and YALI0D14850g

9. 3-oxoacyl-ACP reductase (3-hydroxyhexanoyl-ACP)
   H+ + NADPH + 3-Oxohexanoyl-[acyl-carrier protein] → NADP+ + (R)-3-Hydroxyhexanoyl-[acyl-carrier protein]  (mitochondrion)
   Genes: YALI0F29975g

10. 3-hydroxyacyl-thioester dehydratase (trans-hex-2-enoyl-ACP)
   (R)-3-Hydroxyhexanoyl-[acyl-carrier protein] ⇌ H2O + Trans-Hex-2-enoyl-[acyl-carrier protein]  (mitochondrion)
   Genes: YALI0A19096g

11. enoyl-ACP reductase (hexanoyl-ACP)
   H+ + NADPH + Trans-Hex-2-enoyl-[acyl-carrier protein] → NADP+ + Hexanoyl-ACP (n-C6:0ACP)  (mitochondrion)
   Genes: YALI0C19624g

12. B-ketoacyl-ACP synthase (3-oxo-octanoyl-ACP)
   H+ + carboxyacetyl-ACP + Hexanoyl-ACP (n-C6:0ACP) → CO2 + Acyl carrier protein + 3-Oxooctanoyl-[acyl-carrier protein]  (mitochondrion)
   Genes: YALI0F30679g and YALI0D14850g

13. 3-oxoacyl-ACP reductase (3-hydroxyoctanoyl-ACP)
   H+ + NADPH + 3-Oxooctanoyl-[acyl-carrier protein] → NADP+ + (R)-3-Hydroxyoctanoyl-[acyl-carrier protein]  (mitochondrion)
   Genes: YALI0F29975g

14. 3-hydroxyacyl-thioester dehydratase (trans-oct-2-enoyl-ACP)
   (R)-3-Hydroxyoctanoyl-[acyl-carrier protein] ⇌ H2O + trans-oct-2-enoyl-ACP  (mitochondrion)
   Genes: YALI0A19096g

15. enoyl-ACP reductase (octanoyl-ACP)
   H+ + NADPH + trans-oct-2-enoyl-ACP → NADP+ + Octanoyl-ACP (n-C8:0ACP)  (mitochondrion)
   Genes: YALI0C19624g

16. acetyl-CoA carboxylase
   Acetyl-CoA + ATP + Bicarbonate → H+ + Phosphate + ADP + Malonyl-CoA  (cytosol)
   Genes: YALI0C11407g and YALI0E30591g

Genes: YALI0F30679g, YALI0A19096g, YALI0C19624g, YALI0D14850g, YALI0D24629g, YALI0F29975g, YALI0E18590g, YALI0C11407g, YALI0E30591g

Subsystem: Fatty acid biosynthesis